ecModel (SysBioChalmers/EnzymeConstrained_humanModels): Transport (part 41 of 114)
Organism: Homo sapiens
21726 reactions and 2353 genes.
The model file names no subsystems; reactions are grouped by the subsystem or pathway that their identifiers have in BiGG, VMH, KEGG or MetaCyc, so a group may be only a fragment of its pathway.

reaction | equation | compartment | EC | gene rule | PMID
HMR_6901No1: (No1) | pmet_HMR_6901 [cytosol] + 2.41546e-05 prot_Q5T2R2 [extracellular] -> all-trans-decaprenyl-diphosphate [cytosol] + 7 PPi [cytosol] | several | - | PDSS1 | -
HMR_6901No2: (No2) | pmet_HMR_6901 [cytosol] + 2.41546e-05 prot_Q86YH6 [extracellular] -> all-trans-decaprenyl-diphosphate [cytosol] + 7 PPi [cytosol] | several | - | PDSS2 | -
HMR_7166No1: (No1) | pmet_HMR_7166 [cytosol] + 0.000420875 prot_P49354 [extracellular] -> PPi [cytosol] + S-farnesyl-protein [cytosol] | several | - | FNTA | -
HMR_7166No2: (No2) | pmet_HMR_7166 [cytosol] + 0.000420875 prot_P49356 [extracellular] -> PPi [cytosol] + S-farnesyl-protein [cytosol] | several | - | FNTB | -
HMR_1651No1: (No1) | 1.52877e-07 prot_Q99714 [extracellular] + pmet_HMR_1651 [mitochondria] -> 3alpha,7alpha,12alpha-trihydroxy-5beta-24-oxocholestanoyl-CoA [mitochondria] + H+ [mitochondria] + NADH [mitochondria] | several | - | HSD17B10 | -
HMR_1651No2: (No2) | 2.38368e-06 prot_P40939 [extracellular] + pmet_HMR_1651 [mitochondria] -> 3alpha,7alpha,12alpha-trihydroxy-5beta-24-oxocholestanoyl-CoA [mitochondria] + H+ [mitochondria] + NADH [mitochondria] | several | - | HADHA | -
HMR_1651No3: (No3) | 1.52877e-07 prot_Q16836 [extracellular] + pmet_HMR_1651 [mitochondria] -> 3alpha,7alpha,12alpha-trihydroxy-5beta-24-oxocholestanoyl-CoA [mitochondria] + H+ [mitochondria] + NADH [mitochondria] | several | - | HADH | -
HMR_1927No1: (No1) | 1.17702e-05 prot_Q9Y2Z9 [extracellular] + pmet_HMR_1927 [mitochondria] -> 22beta-hydroxycholesterol [mitochondria] + H2O [mitochondria] + NADP+ [mitochondria] | several | - | COQ6 | -
HMR_1927No2: (No2) | 1.17702e-05 prot_P05181 [extracellular] + pmet_HMR_1927 [mitochondria] -> 22beta-hydroxycholesterol [mitochondria] + H2O [mitochondria] + NADP+ [mitochondria] | several | - | CYP2E1 | -
HMR_1927No3: (No3) | pmet_HMR_1927 [mitochondria] + 1.17702e-05 prot_Q6ZWL3 [extracellular] -> 22beta-hydroxycholesterol [mitochondria] + H2O [mitochondria] + NADP+ [mitochondria] | several | - | CYP4V2 | -
HMR_1941No1: (No1) | pmet_HMR_1941 [cytosol] + 0.00231481 prot_P14060 [extracellular] -> 11-deoxycorticosterone [cytosol] + H+ [cytosol] + NADH [cytosol] | several | - | HSD3B1 | -
HMR_1941No2: (No2) | pmet_HMR_1941 [cytosol] + 0.00231481 prot_P26439 [extracellular] -> 11-deoxycorticosterone [cytosol] + H+ [cytosol] + NADH [cytosol] | several | - | HSD3B2 | -
HMR_1949No1: (No1) | 0.00231481 prot_P14060 [extracellular] + pmet_HMR_1949 [cytosol] -> 11-deoxycortisol [cytosol] + H+ [cytosol] + NADH [cytosol] | several | - | HSD3B1 | -
HMR_1949No2: (No2) | 0.00231481 prot_P26439 [extracellular] + pmet_HMR_1949 [cytosol] -> 11-deoxycortisol [cytosol] + H+ [cytosol] + NADH [cytosol] | several | - | HSD3B2 | -
HMR_1989No1: (No1) | pmet_HMR_1989 [cytosol] + 0.000187688 prot_P15538 [extracellular] -> 21-deoxycortisol [cytosol] + H2O [cytosol] + NADP+ [cytosol] | several | - | CYP11B1 | -
HMR_1989No2: (No2) | pmet_HMR_1989 [cytosol] + 0.000187688 prot_P19099 [extracellular] -> 21-deoxycortisol [cytosol] + H2O [cytosol] + NADP+ [cytosol] | several | - | CYP11B2 | -
HMR_1993No1: (No1) | 0.000187688 prot_P15538 [extracellular] + pmet_HMR_1993 [cytosol] -> 11beta-hydroxyprogesterone [cytosol] + H2O [cytosol] + NADP+ [cytosol] | several | - | CYP11B1 | -
HMR_1993No2: (No2) | 0.000187688 prot_P19099 [extracellular] + pmet_HMR_1993 [cytosol] -> 11beta-hydroxyprogesterone [cytosol] + H2O [cytosol] + NADP+ [cytosol] | several | - | CYP11B2 | -
HMR_2003No1: (No1) | pmet_HMR_2003 [cytosol] + 1.10668e-06 prot_P52895 [extracellular] -> 5alpha-pregnane-3,20-dione [cytosol] + H+ [cytosol] + NADPH [cytosol] | several | - | AKR1C2 | -
HMR_2003No2: (No2) | 0.000182749 prot_Q04828 [extracellular] + pmet_HMR_2003 [cytosol] -> 5alpha-pregnane-3,20-dione [cytosol] + H+ [cytosol] + NADPH [cytosol] | several | - | AKR1C1 | -
HMR_2003No3: (No3) | pmet_HMR_2003 [cytosol] + 1.10668e-06 prot_P42330 [extracellular] -> 5alpha-pregnane-3,20-dione [cytosol] + H+ [cytosol] + NADPH [cytosol] | several | - | AKR1C3 | -
HMR_2003No4: (No4) | 1.10668e-06 prot_P17516 [extracellular] + pmet_HMR_2003 [cytosol] -> 5alpha-pregnane-3,20-dione [cytosol] + H+ [cytosol] + NADPH [cytosol] | several | - | AKR1C4 | -
HMR_2009No1: (No1) | 0.000326797 prot_P15538 [extracellular] + pmet_HMR_2009 [mitochondria] -> corticosterone [mitochondria] + H2O [mitochondria] + NADP+ [mitochondria] | several | - | CYP11B1 | -
HMR_2009No2: (No2) | 0.000326797 prot_P19099 [extracellular] + pmet_HMR_2009 [mitochondria] -> corticosterone [mitochondria] + H2O [mitochondria] + NADP+ [mitochondria] | several | - | CYP11B2 | -
HMR_4766No1: (No1) | 1.93992e-07 prot_P36537 [extracellular] + pmet_HMR_4766 [endoplasmic reticulum] -> bilirubin-bisglucuronoside [endoplasmic reticulum] + 2 UDP [endoplasmic reticulum] | several | - | UGT2B10 | -
HMR_4766No2: (No2) | 1.93992e-07 prot_Q6UWM9 [extracellular] + pmet_HMR_4766 [endoplasmic reticulum] -> bilirubin-bisglucuronoside [endoplasmic reticulum] + 2 UDP [endoplasmic reticulum] | several | - | UGT2A3 | -
HMR_4766No3: (No3) | 1.93992e-07 prot_Q9BY64 [extracellular] + pmet_HMR_4766 [endoplasmic reticulum] -> bilirubin-bisglucuronoside [endoplasmic reticulum] + 2 UDP [endoplasmic reticulum] | several | - | UGT2B28 | -
HMR_4766No4: (No4) | 1.93992e-07 prot_Q6NUS8 [extracellular] + pmet_HMR_4766 [endoplasmic reticulum] -> bilirubin-bisglucuronoside [endoplasmic reticulum] + 2 UDP [endoplasmic reticulum] | several | - | UGT3A1 | -
HMR_4766No5: (No5) | 1.93992e-07 prot_P06133 [extracellular] + pmet_HMR_4766 [endoplasmic reticulum] -> bilirubin-bisglucuronoside [endoplasmic reticulum] + 2 UDP [endoplasmic reticulum] | several | - | UGT2B4 | -
HMR_4766No6: (No6) | 1.93992e-07 prot_P19224 [extracellular] + pmet_HMR_4766 [endoplasmic reticulum] -> bilirubin-bisglucuronoside [endoplasmic reticulum] + 2 UDP [endoplasmic reticulum] | several | - | UGT1A6 | -
HMR_4766No7: (No7) | 1.93992e-07 prot_Q3SY77 [extracellular] + pmet_HMR_4766 [endoplasmic reticulum] -> bilirubin-bisglucuronoside [endoplasmic reticulum] + 2 UDP [endoplasmic reticulum] | several | - | UGT3A2 | -
HMR_4766No8: (No8) | 1.93992e-07 prot_P16662 [extracellular] + pmet_HMR_4766 [endoplasmic reticulum] -> bilirubin-bisglucuronoside [endoplasmic reticulum] + 2 UDP [endoplasmic reticulum] | several | - | UGT2B7 | -
HMR_4766No9: (No9) | 1.93992e-07 prot_Q9Y4X1 [extracellular] + pmet_HMR_4766 [endoplasmic reticulum] -> bilirubin-bisglucuronoside [endoplasmic reticulum] + 2 UDP [endoplasmic reticulum] | several | - | UGT2A1 | -
HMR_4766No10: (No10) | 1.93992e-07 prot_P54855 [extracellular] + pmet_HMR_4766 [endoplasmic reticulum] -> bilirubin-bisglucuronoside [endoplasmic reticulum] + 2 UDP [endoplasmic reticulum] | several | - | UGT2B15 | -
HMR_4766No11: (No11) | 1.93992e-07 prot_O75795 [extracellular] + pmet_HMR_4766 [endoplasmic reticulum] -> bilirubin-bisglucuronoside [endoplasmic reticulum] + 2 UDP [endoplasmic reticulum] | several | - | UGT2B17 | -
HMR_4766No12: (No12) | 1.93992e-07 prot_O75310 [extracellular] + pmet_HMR_4766 [endoplasmic reticulum] -> bilirubin-bisglucuronoside [endoplasmic reticulum] + 2 UDP [endoplasmic reticulum] | several | - | UGT2B11 | -
HMR_4766No13: (No13) | 1.93992e-07 prot_P35504 [extracellular] + pmet_HMR_4766 [endoplasmic reticulum] -> bilirubin-bisglucuronoside [endoplasmic reticulum] + 2 UDP [endoplasmic reticulum] | several | - | UGT1A5 | -
HMR_4766No14: (No14) | 1.93992e-07 prot_P22309 [extracellular] + pmet_HMR_4766 [endoplasmic reticulum] -> bilirubin-bisglucuronoside [endoplasmic reticulum] + 2 UDP [endoplasmic reticulum] | several | - | UGT1A1 | -
HMR_4766No15: (No15) | 1.93992e-07 prot_Q9HAW8 [extracellular] + pmet_HMR_4766 [endoplasmic reticulum] -> bilirubin-bisglucuronoside [endoplasmic reticulum] + 2 UDP [endoplasmic reticulum] | several | - | UGT1A10 | -
HMR_4766No16: (No16) | 1.93992e-07 prot_P35503 [extracellular] + pmet_HMR_4766 [endoplasmic reticulum] -> bilirubin-bisglucuronoside [endoplasmic reticulum] + 2 UDP [endoplasmic reticulum] | several | - | UGT1A3 | -
HMR_4766No17: (No17) | 1.93992e-07 prot_Q9HAW7 [extracellular] + pmet_HMR_4766 [endoplasmic reticulum] -> bilirubin-bisglucuronoside [endoplasmic reticulum] + 2 UDP [endoplasmic reticulum] | several | - | UGT1A7 | -
HMR_4766No18: (No18) | 1.93992e-07 prot_P22310 [extracellular] + pmet_HMR_4766 [endoplasmic reticulum] -> bilirubin-bisglucuronoside [endoplasmic reticulum] + 2 UDP [endoplasmic reticulum] | several | - | UGT1A4 | -
HMR_7648No1: (No1) | 1.93992e-07 prot_P36537 [extracellular] + pmet_HMR_7648 [endoplasmic reticulum] -> estradiol-17beta 3-glucuronide [endoplasmic reticulum] + UDP [endoplasmic reticulum] | several | - | UGT2B10 | -
HMR_7648No2: (No2) | 1.93992e-07 prot_Q6UWM9 [extracellular] + pmet_HMR_7648 [endoplasmic reticulum] -> estradiol-17beta 3-glucuronide [endoplasmic reticulum] + UDP [endoplasmic reticulum] | several | - | UGT2A3 | -
HMR_7648No3: (No3) | 1.93992e-07 prot_Q9BY64 [extracellular] + pmet_HMR_7648 [endoplasmic reticulum] -> estradiol-17beta 3-glucuronide [endoplasmic reticulum] + UDP [endoplasmic reticulum] | several | - | UGT2B28 | -
HMR_7648No4: (No4) | 1.93992e-07 prot_Q6NUS8 [extracellular] + pmet_HMR_7648 [endoplasmic reticulum] -> estradiol-17beta 3-glucuronide [endoplasmic reticulum] + UDP [endoplasmic reticulum] | several | - | UGT3A1 | -
HMR_7648No5: (No5) | 1.93992e-07 prot_P06133 [extracellular] + pmet_HMR_7648 [endoplasmic reticulum] -> estradiol-17beta 3-glucuronide [endoplasmic reticulum] + UDP [endoplasmic reticulum] | several | - | UGT2B4 | -
HMR_7648No6: (No6) | 1.93992e-07 prot_P19224 [extracellular] + pmet_HMR_7648 [endoplasmic reticulum] -> estradiol-17beta 3-glucuronide [endoplasmic reticulum] + UDP [endoplasmic reticulum] | several | - | UGT1A6 | -
HMR_7648No7: (No7) | 1.93992e-07 prot_Q3SY77 [extracellular] + pmet_HMR_7648 [endoplasmic reticulum] -> estradiol-17beta 3-glucuronide [endoplasmic reticulum] + UDP [endoplasmic reticulum] | several | - | UGT3A2 | -
HMR_7648No8: (No8) | 1.93992e-07 prot_P16662 [extracellular] + pmet_HMR_7648 [endoplasmic reticulum] -> estradiol-17beta 3-glucuronide [endoplasmic reticulum] + UDP [endoplasmic reticulum] | several | - | UGT2B7 | -
HMR_7648No9: (No9) | 1.93992e-07 prot_Q9Y4X1 [extracellular] + pmet_HMR_7648 [endoplasmic reticulum] -> estradiol-17beta 3-glucuronide [endoplasmic reticulum] + UDP [endoplasmic reticulum] | several | - | UGT2A1 | -
HMR_7648No10: (No10) | 1.93992e-07 prot_P54855 [extracellular] + pmet_HMR_7648 [endoplasmic reticulum] -> estradiol-17beta 3-glucuronide [endoplasmic reticulum] + UDP [endoplasmic reticulum] | several | - | UGT2B15 | -
HMR_7648No11: (No11) | 1.93992e-07 prot_O75795 [extracellular] + pmet_HMR_7648 [endoplasmic reticulum] -> estradiol-17beta 3-glucuronide [endoplasmic reticulum] + UDP [endoplasmic reticulum] | several | - | UGT2B17 | -
HMR_7648No12: (No12) | 1.93992e-07 prot_O75310 [extracellular] + pmet_HMR_7648 [endoplasmic reticulum] -> estradiol-17beta 3-glucuronide [endoplasmic reticulum] + UDP [endoplasmic reticulum] | several | - | UGT2B11 | -
HMR_7648No13: (No13) | 1.93992e-07 prot_P35504 [extracellular] + pmet_HMR_7648 [endoplasmic reticulum] -> estradiol-17beta 3-glucuronide [endoplasmic reticulum] + UDP [endoplasmic reticulum] | several | - | UGT1A5 | -
HMR_7648No14: (No14) | 1.93992e-07 prot_P22309 [extracellular] + pmet_HMR_7648 [endoplasmic reticulum] -> estradiol-17beta 3-glucuronide [endoplasmic reticulum] + UDP [endoplasmic reticulum] | several | - | UGT1A1 | -
HMR_7648No15: (No15) | 1.93992e-07 prot_Q9HAW8 [extracellular] + pmet_HMR_7648 [endoplasmic reticulum] -> estradiol-17beta 3-glucuronide [endoplasmic reticulum] + UDP [endoplasmic reticulum] | several | - | UGT1A10 | -
HMR_7648No16: (No16) | 1.93992e-07 prot_P35503 [extracellular] + pmet_HMR_7648 [endoplasmic reticulum] -> estradiol-17beta 3-glucuronide [endoplasmic reticulum] + UDP [endoplasmic reticulum] | several | - | UGT1A3 | -
HMR_7648No17: (No17) | 1.93992e-07 prot_Q9HAW7 [extracellular] + pmet_HMR_7648 [endoplasmic reticulum] -> estradiol-17beta 3-glucuronide [endoplasmic reticulum] + UDP [endoplasmic reticulum] | several | - | UGT1A7 | -
HMR_7648No18: (No18) | 1.93992e-07 prot_P22310 [extracellular] + pmet_HMR_7648 [endoplasmic reticulum] -> estradiol-17beta 3-glucuronide [endoplasmic reticulum] + UDP [endoplasmic reticulum] | several | - | UGT1A4 | -
HMR_7930No1: (No1) | 0.00231481 prot_P14060 [extracellular] + pmet_HMR_7930 [cytosol] -> H+ [cytosol] + NADH [cytosol] + progesterone [cytosol] | several | - | HSD3B1 | -
HMR_7930No2: (No2) | 0.00231481 prot_P26439 [extracellular] + pmet_HMR_7930 [cytosol] -> H+ [cytosol] + NADH [cytosol] + progesterone [cytosol] | several | - | HSD3B2 | -
HMR_7931No1: (No1) | 0.00231481 prot_P14060 [extracellular] + pmet_HMR_7931 [endoplasmic reticulum] -> H+ [endoplasmic reticulum] + NADH [endoplasmic reticulum] + progesterone [endoplasmic reticulum] | several | - | HSD3B1 | -
HMR_7931No2: (No2) | 0.00231481 prot_P26439 [extracellular] + pmet_HMR_7931 [endoplasmic reticulum] -> H+ [endoplasmic reticulum] + NADH [endoplasmic reticulum] + progesterone [endoplasmic reticulum] | several | - | HSD3B2 | -
HMR_7939No1: (No1) | 0.00231481 prot_P14060 [extracellular] + pmet_HMR_7939 [endoplasmic reticulum] -> 17alpha-hydroxyprogesterone [endoplasmic reticulum] + H+ [endoplasmic reticulum] + NADH [endoplasmic reticulum] | several | - | HSD3B1 | -
HMR_7939No2: (No2) | 0.00231481 prot_P26439 [extracellular] + pmet_HMR_7939 [endoplasmic reticulum] -> 17alpha-hydroxyprogesterone [endoplasmic reticulum] + H+ [endoplasmic reticulum] + NADH [endoplasmic reticulum] | several | - | HSD3B2 | -
HMR_7940No1: (No1) | 2.17865e-05 prot_Q9HB55 [extracellular] + pmet_HMR_7940 [endoplasmic reticulum] -> estrone [endoplasmic reticulum] + formate [endoplasmic reticulum] + 2 H2O [endoplasmic reticulum] + NADP+ [endoplasmic reticulum] | several | - | CYP3A43 | -
HMR_7940No2: (No2) | 2.17865e-05 prot_P10635 [extracellular] + pmet_HMR_7940 [endoplasmic reticulum] -> estrone [endoplasmic reticulum] + formate [endoplasmic reticulum] + 2 H2O [endoplasmic reticulum] + NADP+ [endoplasmic reticulum] | several | - | CYP2D6 | -
HMR_7940No3: (No3) | 2.17865e-05 prot_P20815 [extracellular] + pmet_HMR_7940 [endoplasmic reticulum] -> estrone [endoplasmic reticulum] + formate [endoplasmic reticulum] + 2 H2O [endoplasmic reticulum] + NADP+ [endoplasmic reticulum] | several | - | CYP3A5 | -
HMR_7940No4: (No4) | 2.17865e-05 prot_P33260 [extracellular] + pmet_HMR_7940 [endoplasmic reticulum] -> estrone [endoplasmic reticulum] + formate [endoplasmic reticulum] + 2 H2O [endoplasmic reticulum] + NADP+ [endoplasmic reticulum] | several | - | CYP2C18 | -
HMR_7940No5: (No5) | 1.17702e-05 prot_P05181 [extracellular] + pmet_HMR_7940 [endoplasmic reticulum] -> estrone [endoplasmic reticulum] + formate [endoplasmic reticulum] + 2 H2O [endoplasmic reticulum] + NADP+ [endoplasmic reticulum] | several | - | CYP2E1 | -
HMR_7940No6: (No6) | 2.17865e-05 prot_P51589 [extracellular] + pmet_HMR_7940 [endoplasmic reticulum] -> estrone [endoplasmic reticulum] + formate [endoplasmic reticulum] + 2 H2O [endoplasmic reticulum] + NADP+ [endoplasmic reticulum] | several | - | CYP2J2 | -
HMR_7940No7: (No7) | 5.31632e-06 prot_P11511 [extracellular] + pmet_HMR_7940 [endoplasmic reticulum] -> estrone [endoplasmic reticulum] + formate [endoplasmic reticulum] + 2 H2O [endoplasmic reticulum] + NADP+ [endoplasmic reticulum] | several | - | CYP19A1 | -
HMR_7940No8: (No8) | 2.17865e-05 prot_Q16678 [extracellular] + pmet_HMR_7940 [endoplasmic reticulum] -> estrone [endoplasmic reticulum] + formate [endoplasmic reticulum] + 2 H2O [endoplasmic reticulum] + NADP+ [endoplasmic reticulum] | several | - | CYP1B1 | -
HMR_7940No9: (No9) | 1.17702e-05 prot_P11712 [extracellular] + pmet_HMR_7940 [endoplasmic reticulum] -> estrone [endoplasmic reticulum] + formate [endoplasmic reticulum] + 2 H2O [endoplasmic reticulum] + NADP+ [endoplasmic reticulum] | several | - | CYP2C9 | -
HMR_7940No10: (No10) | 2.17865e-05 prot_P10632 [extracellular] + pmet_HMR_7940 [endoplasmic reticulum] -> estrone [endoplasmic reticulum] + formate [endoplasmic reticulum] + 2 H2O [endoplasmic reticulum] + NADP+ [endoplasmic reticulum] | several | - | CYP2C8 | -
HMR_7940No11: (No11) | 2.17865e-05 prot_P04798 [extracellular] + pmet_HMR_7940 [endoplasmic reticulum] -> estrone [endoplasmic reticulum] + formate [endoplasmic reticulum] + 2 H2O [endoplasmic reticulum] + NADP+ [endoplasmic reticulum] | several | - | CYP1A1 | -
HMR_7940No12: (No12) | 2.17865e-05 prot_P05177 [extracellular] + pmet_HMR_7940 [endoplasmic reticulum] -> estrone [endoplasmic reticulum] + formate [endoplasmic reticulum] + 2 H2O [endoplasmic reticulum] + NADP+ [endoplasmic reticulum] | several | - | CYP1A2 | -
HMR_7940No13: (No13) | 2.17865e-05 prot_P13584 [extracellular] + pmet_HMR_7940 [endoplasmic reticulum] -> estrone [endoplasmic reticulum] + formate [endoplasmic reticulum] + 2 H2O [endoplasmic reticulum] + NADP+ [endoplasmic reticulum] | several | - | CYP4B1 | -
HMR_7940No14: (No14) | 2.17865e-05 prot_Q7Z449 [extracellular] + pmet_HMR_7940 [endoplasmic reticulum] -> estrone [endoplasmic reticulum] + formate [endoplasmic reticulum] + 2 H2O [endoplasmic reticulum] + NADP+ [endoplasmic reticulum] | several | - | CYP2U1 | -
HMR_7940No15: (No15) | 2.17865e-05 prot_P08684 [extracellular] + pmet_HMR_7940 [endoplasmic reticulum] -> estrone [endoplasmic reticulum] + formate [endoplasmic reticulum] + 2 H2O [endoplasmic reticulum] + NADP+ [endoplasmic reticulum] | several | - | CYP3A4 | -
HMR_7940No16: (No16) | 2.17865e-05 prot_P24462 [extracellular] + pmet_HMR_7940 [endoplasmic reticulum] -> estrone [endoplasmic reticulum] + formate [endoplasmic reticulum] + 2 H2O [endoplasmic reticulum] + NADP+ [endoplasmic reticulum] | several | - | CYP3A7 | -
HMR_7940No17: (No17) | 2.17865e-05 prot_Q96SQ9 [extracellular] + pmet_HMR_7940 [endoplasmic reticulum] -> estrone [endoplasmic reticulum] + formate [endoplasmic reticulum] + 2 H2O [endoplasmic reticulum] + NADP+ [endoplasmic reticulum] | several | - | CYP2S1 | -
HMR_7940No18: (No18) | 0.000606502 prot_Q9HBI6 [extracellular] + pmet_HMR_7940 [endoplasmic reticulum] -> estrone [endoplasmic reticulum] + formate [endoplasmic reticulum] + 2 H2O [endoplasmic reticulum] + NADP+ [endoplasmic reticulum] | several | - | CYP4F11 | -
HMR_7940No19: (No19) | 2.17865e-05 prot_Q86W10 [extracellular] + pmet_HMR_7940 [endoplasmic reticulum] -> estrone [endoplasmic reticulum] + formate [endoplasmic reticulum] + 2 H2O [endoplasmic reticulum] + NADP+ [endoplasmic reticulum] | several | - | CYP4Z1 | -
HMR_7940No20: (No20) | 2.17865e-05 prot_Q9HCS2 [extracellular] + pmet_HMR_7940 [endoplasmic reticulum] -> estrone [endoplasmic reticulum] + formate [endoplasmic reticulum] + 2 H2O [endoplasmic reticulum] + NADP+ [endoplasmic reticulum] | several | - | CYP4F12 | -
HMR_7940No21: (No21) | 2.17865e-05 prot_Q8N118 [extracellular] + pmet_HMR_7940 [endoplasmic reticulum] -> estrone [endoplasmic reticulum] + formate [endoplasmic reticulum] + 2 H2O [endoplasmic reticulum] + NADP+ [endoplasmic reticulum] | several | - | CYP4X1 | -
HMR_7940No22: (No22) | 2.17865e-05 prot_P98187 [extracellular] + pmet_HMR_7940 [endoplasmic reticulum] -> estrone [endoplasmic reticulum] + formate [endoplasmic reticulum] + 2 H2O [endoplasmic reticulum] + NADP+ [endoplasmic reticulum] | several | - | CYP4F8 | -
HMR_7940No23: (No23) | 1.17702e-05 prot_P20813 [extracellular] + pmet_HMR_7940 [endoplasmic reticulum] -> estrone [endoplasmic reticulum] + formate [endoplasmic reticulum] + 2 H2O [endoplasmic reticulum] + NADP+ [endoplasmic reticulum] | several | - | CYP2B6 | -
HMR_7940No24: (No24) | 2.17865e-05 prot_P24903 [extracellular] + pmet_HMR_7940 [endoplasmic reticulum] -> estrone [endoplasmic reticulum] + formate [endoplasmic reticulum] + 2 H2O [endoplasmic reticulum] + NADP+ [endoplasmic reticulum] | several | - | CYP2F1 | -
HMR_7940No25: (No25) | 2.17865e-05 prot_Q16696 [extracellular] + pmet_HMR_7940 [endoplasmic reticulum] -> estrone [endoplasmic reticulum] + formate [endoplasmic reticulum] + 2 H2O [endoplasmic reticulum] + NADP+ [endoplasmic reticulum] | several | - | CYP2A13 | -
HMR_7940No26: (No26) | 2.17865e-05 prot_P20853 [extracellular] + pmet_HMR_7940 [endoplasmic reticulum] -> estrone [endoplasmic reticulum] + formate [endoplasmic reticulum] + 2 H2O [endoplasmic reticulum] + NADP+ [endoplasmic reticulum] | several | - | CYP2A7 | -
HMR_7940No27: (No27) | 1.17702e-05 prot_P11509 [extracellular] + pmet_HMR_7940 [endoplasmic reticulum] -> estrone [endoplasmic reticulum] + formate [endoplasmic reticulum] + 2 H2O [endoplasmic reticulum] + NADP+ [endoplasmic reticulum] | several | - | CYP2A6 | -
HMR_7941No1: (No1) | 2.17865e-05 prot_Q9HB55 [extracellular] + pmet_HMR_7941 [endoplasmic reticulum] -> estradiol-17beta [endoplasmic reticulum] + formate [endoplasmic reticulum] + 2 H2O [endoplasmic reticulum] + NADP+ [endoplasmic reticulum] | several | - | CYP3A43 | -
HMR_7941No2: (No2) | 2.17865e-05 prot_P10635 [extracellular] + pmet_HMR_7941 [endoplasmic reticulum] -> estradiol-17beta [endoplasmic reticulum] + formate [endoplasmic reticulum] + 2 H2O [endoplasmic reticulum] + NADP+ [endoplasmic reticulum] | several | - | CYP2D6 | -
HMR_7941No3: (No3) | 2.17865e-05 prot_P20815 [extracellular] + pmet_HMR_7941 [endoplasmic reticulum] -> estradiol-17beta [endoplasmic reticulum] + formate [endoplasmic reticulum] + 2 H2O [endoplasmic reticulum] + NADP+ [endoplasmic reticulum] | several | - | CYP3A5 | -
HMR_7941No4: (No4) | 2.17865e-05 prot_P33260 [extracellular] + pmet_HMR_7941 [endoplasmic reticulum] -> estradiol-17beta [endoplasmic reticulum] + formate [endoplasmic reticulum] + 2 H2O [endoplasmic reticulum] + NADP+ [endoplasmic reticulum] | several | - | CYP2C18 | -
HMR_7941No5: (No5) | 1.17702e-05 prot_P05181 [extracellular] + pmet_HMR_7941 [endoplasmic reticulum] -> estradiol-17beta [endoplasmic reticulum] + formate [endoplasmic reticulum] + 2 H2O [endoplasmic reticulum] + NADP+ [endoplasmic reticulum] | several | - | CYP2E1 | -
HMR_7941No6: (No6) | 2.17865e-05 prot_P51589 [extracellular] + pmet_HMR_7941 [endoplasmic reticulum] -> estradiol-17beta [endoplasmic reticulum] + formate [endoplasmic reticulum] + 2 H2O [endoplasmic reticulum] + NADP+ [endoplasmic reticulum] | several | - | CYP2J2 | -
HMR_7941No7: (No7) | 5.31632e-06 prot_P11511 [extracellular] + pmet_HMR_7941 [endoplasmic reticulum] -> estradiol-17beta [endoplasmic reticulum] + formate [endoplasmic reticulum] + 2 H2O [endoplasmic reticulum] + NADP+ [endoplasmic reticulum] | several | - | CYP19A1 | -
HMR_7941No8: (No8) | 2.17865e-05 prot_Q16678 [extracellular] + pmet_HMR_7941 [endoplasmic reticulum] -> estradiol-17beta [endoplasmic reticulum] + formate [endoplasmic reticulum] + 2 H2O [endoplasmic reticulum] + NADP+ [endoplasmic reticulum] | several | - | CYP1B1 | -
HMR_7941No9: (No9) | 1.17702e-05 prot_P11712 [extracellular] + pmet_HMR_7941 [endoplasmic reticulum] -> estradiol-17beta [endoplasmic reticulum] + formate [endoplasmic reticulum] + 2 H2O [endoplasmic reticulum] + NADP+ [endoplasmic reticulum] | several | - | CYP2C9 | -
HMR_7941No10: (No10) | 2.17865e-05 prot_P10632 [extracellular] + pmet_HMR_7941 [endoplasmic reticulum] -> estradiol-17beta [endoplasmic reticulum] + formate [endoplasmic reticulum] + 2 H2O [endoplasmic reticulum] + NADP+ [endoplasmic reticulum] | several | - | CYP2C8 | -
HMR_7941No11: (No11) | 2.17865e-05 prot_P04798 [extracellular] + pmet_HMR_7941 [endoplasmic reticulum] -> estradiol-17beta [endoplasmic reticulum] + formate [endoplasmic reticulum] + 2 H2O [endoplasmic reticulum] + NADP+ [endoplasmic reticulum] | several | - | CYP1A1 | -
HMR_7941No12: (No12) | 2.17865e-05 prot_P05177 [extracellular] + pmet_HMR_7941 [endoplasmic reticulum] -> estradiol-17beta [endoplasmic reticulum] + formate [endoplasmic reticulum] + 2 H2O [endoplasmic reticulum] + NADP+ [endoplasmic reticulum] | several | - | CYP1A2 | -
HMR_7941No13: (No13) | 2.17865e-05 prot_P13584 [extracellular] + pmet_HMR_7941 [endoplasmic reticulum] -> estradiol-17beta [endoplasmic reticulum] + formate [endoplasmic reticulum] + 2 H2O [endoplasmic reticulum] + NADP+ [endoplasmic reticulum] | several | - | CYP4B1 | -
HMR_7941No14: (No14) | 2.17865e-05 prot_Q7Z449 [extracellular] + pmet_HMR_7941 [endoplasmic reticulum] -> estradiol-17beta [endoplasmic reticulum] + formate [endoplasmic reticulum] + 2 H2O [endoplasmic reticulum] + NADP+ [endoplasmic reticulum] | several | - | CYP2U1 | -
HMR_7941No15: (No15) | 2.17865e-05 prot_P08684 [extracellular] + pmet_HMR_7941 [endoplasmic reticulum] -> estradiol-17beta [endoplasmic reticulum] + formate [endoplasmic reticulum] + 2 H2O [endoplasmic reticulum] + NADP+ [endoplasmic reticulum] | several | - | CYP3A4 | -
HMR_7941No16: (No16) | 2.17865e-05 prot_P24462 [extracellular] + pmet_HMR_7941 [endoplasmic reticulum] -> estradiol-17beta [endoplasmic reticulum] + formate [endoplasmic reticulum] + 2 H2O [endoplasmic reticulum] + NADP+ [endoplasmic reticulum] | several | - | CYP3A7 | -
HMR_7941No17: (No17) | 2.17865e-05 prot_Q96SQ9 [extracellular] + pmet_HMR_7941 [endoplasmic reticulum] -> estradiol-17beta [endoplasmic reticulum] + formate [endoplasmic reticulum] + 2 H2O [endoplasmic reticulum] + NADP+ [endoplasmic reticulum] | several | - | CYP2S1 | -
HMR_7941No18: (No18) | 0.000606502 prot_Q9HBI6 [extracellular] + pmet_HMR_7941 [endoplasmic reticulum] -> estradiol-17beta [endoplasmic reticulum] + formate [endoplasmic reticulum] + 2 H2O [endoplasmic reticulum] + NADP+ [endoplasmic reticulum] | several | - | CYP4F11 | -
HMR_7941No19: (No19) | 2.17865e-05 prot_Q86W10 [extracellular] + pmet_HMR_7941 [endoplasmic reticulum] -> estradiol-17beta [endoplasmic reticulum] + formate [endoplasmic reticulum] + 2 H2O [endoplasmic reticulum] + NADP+ [endoplasmic reticulum] | several | - | CYP4Z1 | -
HMR_7941No20: (No20) | 2.17865e-05 prot_Q9HCS2 [extracellular] + pmet_HMR_7941 [endoplasmic reticulum] -> estradiol-17beta [endoplasmic reticulum] + formate [endoplasmic reticulum] + 2 H2O [endoplasmic reticulum] + NADP+ [endoplasmic reticulum] | several | - | CYP4F12 | -
HMR_7941No21: (No21) | 2.17865e-05 prot_Q8N118 [extracellular] + pmet_HMR_7941 [endoplasmic reticulum] -> estradiol-17beta [endoplasmic reticulum] + formate [endoplasmic reticulum] + 2 H2O [endoplasmic reticulum] + NADP+ [endoplasmic reticulum] | several | - | CYP4X1 | -
HMR_7941No22: (No22) | 2.17865e-05 prot_P98187 [extracellular] + pmet_HMR_7941 [endoplasmic reticulum] -> estradiol-17beta [endoplasmic reticulum] + formate [endoplasmic reticulum] + 2 H2O [endoplasmic reticulum] + NADP+ [endoplasmic reticulum] | several | - | CYP4F8 | -
HMR_7941No23: (No23) | 1.17702e-05 prot_P20813 [extracellular] + pmet_HMR_7941 [endoplasmic reticulum] -> estradiol-17beta [endoplasmic reticulum] + formate [endoplasmic reticulum] + 2 H2O [endoplasmic reticulum] + NADP+ [endoplasmic reticulum] | several | - | CYP2B6 | -
HMR_7941No24: (No24) | 2.17865e-05 prot_P24903 [extracellular] + pmet_HMR_7941 [endoplasmic reticulum] -> estradiol-17beta [endoplasmic reticulum] + formate [endoplasmic reticulum] + 2 H2O [endoplasmic reticulum] + NADP+ [endoplasmic reticulum] | several | - | CYP2F1 | -
HMR_7941No25: (No25) | 2.17865e-05 prot_Q16696 [extracellular] + pmet_HMR_7941 [endoplasmic reticulum] -> estradiol-17beta [endoplasmic reticulum] + formate [endoplasmic reticulum] + 2 H2O [endoplasmic reticulum] + NADP+ [endoplasmic reticulum] | several | - | CYP2A13 | -
HMR_7941No26: (No26) | 2.17865e-05 prot_P20853 [extracellular] + pmet_HMR_7941 [endoplasmic reticulum] -> estradiol-17beta [endoplasmic reticulum] + formate [endoplasmic reticulum] + 2 H2O [endoplasmic reticulum] + NADP+ [endoplasmic reticulum] | several | - | CYP2A7 | -
HMR_7941No27: (No27) | 1.17702e-05 prot_P11509 [extracellular] + pmet_HMR_7941 [endoplasmic reticulum] -> estradiol-17beta [endoplasmic reticulum] + formate [endoplasmic reticulum] + 2 H2O [endoplasmic reticulum] + NADP+ [endoplasmic reticulum] | several | - | CYP2A6 | -
HMR_7954No1: (No1) | 5.68053e-08 prot_P14060 [extracellular] + pmet_HMR_7954 [endoplasmic reticulum] -> 4-androstene-3,17-dione [endoplasmic reticulum] + H+ [endoplasmic reticulum] + NADH [endoplasmic reticulum] | several | - | HSD3B1 | -
HMR_7954No2: (No2) | 5.68053e-08 prot_P26439 [extracellular] + pmet_HMR_7954 [endoplasmic reticulum] -> 4-androstene-3,17-dione [endoplasmic reticulum] + H+ [endoplasmic reticulum] + NADH [endoplasmic reticulum] | several | - | HSD3B2 | -
HMR_7955No1: (No1) | pmet_HMR_7955 [endoplasmic reticulum] + 0.000406702 prot_O14756 [extracellular] -> NAD+ [endoplasmic reticulum] + testosterone [endoplasmic reticulum] | several | - | HSD17B6 | -
HMR_7955No2: (No2) | pmet_HMR_7955 [endoplasmic reticulum] + 0.000406702 prot_P37059 [extracellular] -> NAD+ [endoplasmic reticulum] + testosterone [endoplasmic reticulum] | several | - | HSD17B2 | -
HMR_7955No3: (No3) | 0.000406702 prot_Q92506 [extracellular] + pmet_HMR_7955 [endoplasmic reticulum] -> NAD+ [endoplasmic reticulum] + testosterone [endoplasmic reticulum] | several | - | HSD17B8 | -
HMR_7959No1: (No1) | 1.93992e-07 prot_Q9BY64 [extracellular] + pmet_HMR_7959 [endoplasmic reticulum] -> testosterone glucuronide [endoplasmic reticulum] + UDP [endoplasmic reticulum] | several | - | UGT2B28 | -
HMR_7959No2: (No2) | 1.93992e-07 prot_P16662 [extracellular] + pmet_HMR_7959 [endoplasmic reticulum] -> testosterone glucuronide [endoplasmic reticulum] + UDP [endoplasmic reticulum] | several | - | UGT2B7 | -
HMR_7959No3: (No3) | 1.93992e-07 prot_O75795 [extracellular] + pmet_HMR_7959 [endoplasmic reticulum] -> testosterone glucuronide [endoplasmic reticulum] + UDP [endoplasmic reticulum] | several | - | UGT2B17 | -
HMR_7959No4: (No4) | 1.93992e-07 prot_Q9HAW8 [extracellular] + pmet_HMR_7959 [endoplasmic reticulum] -> testosterone glucuronide [endoplasmic reticulum] + UDP [endoplasmic reticulum] | several | - | UGT1A10 | -
HMR_7965No1: (No1) | 1.93992e-07 prot_Q9BY64 [extracellular] + pmet_HMR_7965 [endoplasmic reticulum] -> androsterone-glucuronide [endoplasmic reticulum] + UDP [endoplasmic reticulum] | several | - | UGT2B28 | -
HMR_7965No2: (No2) | 1.93992e-07 prot_P16662 [extracellular] + pmet_HMR_7965 [endoplasmic reticulum] -> androsterone-glucuronide [endoplasmic reticulum] + UDP [endoplasmic reticulum] | several | - | UGT2B7 | -
HMR_7965No3: (No3) | 1.93992e-07 prot_O75795 [extracellular] + pmet_HMR_7965 [endoplasmic reticulum] -> androsterone-glucuronide [endoplasmic reticulum] + UDP [endoplasmic reticulum] | several | - | UGT2B17 | -
HMR_7965No4: (No4) | 1.93992e-07 prot_Q9HAW8 [extracellular] + pmet_HMR_7965 [endoplasmic reticulum] -> androsterone-glucuronide [endoplasmic reticulum] + UDP [endoplasmic reticulum] | several | - | UGT1A10 | -
HMR_7968No1: (No1) | 4.78927e-05 prot_O14756 [extracellular] + pmet_HMR_7968 [endoplasmic reticulum] -> estradiol-17beta [endoplasmic reticulum] + NAD+ [endoplasmic reticulum] | several | - | HSD17B6 | -
HMR_7968No2: (No2) | 4.78927e-05 prot_P37059 [extracellular] + pmet_HMR_7968 [endoplasmic reticulum] -> estradiol-17beta [endoplasmic reticulum] + NAD+ [endoplasmic reticulum] | several | - | HSD17B2 | -
HMR_7968No3: (No3) | pmet_HMR_7968 [endoplasmic reticulum] + 4.78927e-05 prot_P14061 [extracellular] -> estradiol-17beta [endoplasmic reticulum] + NAD+ [endoplasmic reticulum] | several | - | HSD17B1 | -
HMR_7968No4: (No4) | pmet_HMR_7968 [endoplasmic reticulum] + 4.78927e-05 prot_P56937 [extracellular] -> estradiol-17beta [endoplasmic reticulum] + NAD+ [endoplasmic reticulum] | several | - | HSD17B7 | -
HMR_7968No5: (No5) | 5.44662e-07 prot_Q53GQ0 [extracellular] + pmet_HMR_7968 [endoplasmic reticulum] -> estradiol-17beta [endoplasmic reticulum] + NAD+ [endoplasmic reticulum] | several | - | HSD17B12 | -
HMR_7968No6: (No6) | 4.78927e-05 prot_Q8NBQ5 [extracellular] + pmet_HMR_7968 [endoplasmic reticulum] -> estradiol-17beta [endoplasmic reticulum] + NAD+ [endoplasmic reticulum] | several | - | HSD17B11 | -
HMR_7968No7: (No7) | 5.44662e-07 prot_Q92506 [extracellular] + pmet_HMR_7968 [endoplasmic reticulum] -> estradiol-17beta [endoplasmic reticulum] + NAD+ [endoplasmic reticulum] | several | - | HSD17B8 | -
HMR_2041No1: (No1) | 4.78927e-05 prot_O14756 [extracellular] + pmet_HMR_2041 [endoplasmic reticulum] -> estradiol-17beta [endoplasmic reticulum] + NADP+ [endoplasmic reticulum] | several | - | HSD17B6 | -
HMR_2041No2: (No2) | 4.78927e-05 prot_P37059 [extracellular] + pmet_HMR_2041 [endoplasmic reticulum] -> estradiol-17beta [endoplasmic reticulum] + NADP+ [endoplasmic reticulum] | several | - | HSD17B2 | -
HMR_2041No3: (No3) | 4.78927e-05 prot_P14061 [extracellular] + pmet_HMR_2041 [endoplasmic reticulum] -> estradiol-17beta [endoplasmic reticulum] + NADP+ [endoplasmic reticulum] | several | - | HSD17B1 | -
HMR_2041No4: (No4) | 4.78927e-05 prot_P56937 [extracellular] + pmet_HMR_2041 [endoplasmic reticulum] -> estradiol-17beta [endoplasmic reticulum] + NADP+ [endoplasmic reticulum] | several | - | HSD17B7 | -
HMR_2041No5: (No5) | 1.55183e-06 prot_Q53GQ0 [extracellular] + pmet_HMR_2041 [endoplasmic reticulum] -> estradiol-17beta [endoplasmic reticulum] + NADP+ [endoplasmic reticulum] | several | - | HSD17B12 | -
HMR_2041No6: (No6) | 4.78927e-05 prot_Q8NBQ5 [extracellular] + pmet_HMR_2041 [endoplasmic reticulum] -> estradiol-17beta [endoplasmic reticulum] + NADP+ [endoplasmic reticulum] | several | - | HSD17B11 | -
HMR_2041No7: (No7) | 1.55183e-06 prot_Q92506 [extracellular] + pmet_HMR_2041 [endoplasmic reticulum] -> estradiol-17beta [endoplasmic reticulum] + NADP+ [endoplasmic reticulum] | several | - | HSD17B8 | -
HMR_7971No1: (No1) | 0.00016835 prot_P14060 [extracellular] + pmet_HMR_7971 [endoplasmic reticulum] -> 5alpha-androstane-3,17-dione [endoplasmic reticulum] + H2O [endoplasmic reticulum] + NAD+ [endoplasmic reticulum] | several | - | HSD3B1 | -
HMR_7971No2: (No2) | 0.00016835 prot_P26439 [extracellular] + pmet_HMR_7971 [endoplasmic reticulum] -> 5alpha-androstane-3,17-dione [endoplasmic reticulum] + H2O [endoplasmic reticulum] + NAD+ [endoplasmic reticulum] | several | - | HSD3B2 | -
HMR_7972No1: (No1) | 5.68053e-08 prot_P14060 [extracellular] + pmet_HMR_7972 [endoplasmic reticulum] -> 5alpha-androstane-3,17-dione [endoplasmic reticulum] + H2O [endoplasmic reticulum] + NADP+ [endoplasmic reticulum] | several | - | HSD3B1 | -
HMR_7972No2: (No2) | 5.68053e-08 prot_P26439 [extracellular] + pmet_HMR_7972 [endoplasmic reticulum] -> 5alpha-androstane-3,17-dione [endoplasmic reticulum] + H2O [endoplasmic reticulum] + NADP+ [endoplasmic reticulum] | several | - | HSD3B2 | -
HMR_7973No1: (No1) | 0.00231481 prot_P14060 [extracellular] + pmet_HMR_7973 [cytosol] -> 17alpha-hydroxyprogesterone [cytosol] + H+ [cytosol] + NADH [cytosol] | several | - | HSD3B1 | -
HMR_7973No2: (No2) | 0.00231481 prot_P26439 [extracellular] + pmet_HMR_7973 [cytosol] -> 17alpha-hydroxyprogesterone [cytosol] + H+ [cytosol] + NADH [cytosol] | several | - | HSD3B2 | -
HMR_7984No1: (No1) | 1.93992e-07 prot_Q9BY64 [extracellular] + pmet_HMR_7984 [endoplasmic reticulum] -> 16-glucuronide-estriol [endoplasmic reticulum] + UDP [endoplasmic reticulum] | several | - | UGT2B28 | -
HMR_7984No2: (No2) | 1.93992e-07 prot_P06133 [extracellular] + pmet_HMR_7984 [endoplasmic reticulum] -> 16-glucuronide-estriol [endoplasmic reticulum] + UDP [endoplasmic reticulum] | several | - | UGT2B4 | -
HMR_7984No3: (No3) | 1.93992e-07 prot_Q9HAW8 [extracellular] + pmet_HMR_7984 [endoplasmic reticulum] -> 16-glucuronide-estriol [endoplasmic reticulum] + UDP [endoplasmic reticulum] | several | - | UGT1A10 | -
HMR_7987No1: (No1) | 1.93992e-07 prot_Q9BY64 [extracellular] + pmet_HMR_7987 [endoplasmic reticulum] -> 5alpha-dihydrotestosterone-glucuronide [endoplasmic reticulum] + UDP [endoplasmic reticulum] | several | - | UGT2B28 | -
HMR_7987No2: (No2) | 1.93992e-07 prot_P06133 [extracellular] + pmet_HMR_7987 [endoplasmic reticulum] -> 5alpha-dihydrotestosterone-glucuronide [endoplasmic reticulum] + UDP [endoplasmic reticulum] | several | - | UGT2B4 | -
HMR_7987No3: (No3) | 1.93992e-07 prot_Q9HAW8 [extracellular] + pmet_HMR_7987 [endoplasmic reticulum] -> 5alpha-dihydrotestosterone-glucuronide [endoplasmic reticulum] + UDP [endoplasmic reticulum] | several | - | UGT1A10 | -
HMR_1959No1: (No1) | 2.17014e-06 prot_P05093 [extracellular] + pmet_HMR_1959 [cytosol] -> acetate [cytosol] + dehydroepiandrosterone [cytosol] + H2O [cytosol] + NADP+ [cytosol] | several | - | CYP17A1 | -
HMR_1959No2: (No2) | pmet_HMR_1959 [cytosol] + 0.0524109 prot_Q9BYV7 [extracellular] -> acetate [cytosol] + dehydroepiandrosterone [cytosol] + H2O [cytosol] + NADP+ [cytosol] | several | - | BCO2 | -
HMR_1960No1: (No1) | 2.17014e-06 prot_P05093 [extracellular] + pmet_HMR_1960 [endoplasmic reticulum] -> acetate [endoplasmic reticulum] + dehydroepiandrosterone [endoplasmic reticulum] + H2O [endoplasmic reticulum] + NADP+ [endoplasmic reticulum] | several | - | CYP17A1 | -
HMR_1960No2: (No2) | 0.0524109 prot_Q9BYV7 [extracellular] + pmet_HMR_1960 [endoplasmic reticulum] -> acetate [endoplasmic reticulum] + dehydroepiandrosterone [endoplasmic reticulum] + H2O [endoplasmic reticulum] + NADP+ [endoplasmic reticulum] | several | - | BCO2 | -
HMR_1967No1: (No1) | 5.68053e-08 prot_P14060 [extracellular] + pmet_HMR_1967 [cytosol] -> 5-androstene-3,17-dione [cytosol] + H+ [cytosol] + NADH [cytosol] | several | - | HSD3B1 | -
HMR_1967No2: (No2) | 5.68053e-08 prot_P26439 [extracellular] + pmet_HMR_1967 [cytosol] -> 5-androstene-3,17-dione [cytosol] + H+ [cytosol] + NADH [cytosol] | several | - | HSD3B2 | -
HMR_1968No1: (No1) | 5.68053e-08 prot_P14060 [extracellular] + pmet_HMR_1968 [endoplasmic reticulum] -> 5-androstene-3,17-dione [endoplasmic reticulum] + H+ [endoplasmic reticulum] + NADH [endoplasmic reticulum] | several | - | HSD3B1 | -